Gut microbiome atlas model msp_1570: Pyruvate metabolism
Organism: Porphyromonas asaccharolytica (metagenomic species pangenome msp_1570)
8 reactions.
The model file names no subsystems; reactions are grouped by the subsystem or pathway that their identifiers have in BiGG, VMH, KEGG or MetaCyc, so a group may be only a fragment of its pathway.

reaction | equation | compartment | EC | gene rule | PMID
ATP:pyruvate,orthophosphate phosphotransferase | PPi + AMP + Phosphoenolpyruvate -> ATP + Phosphate + Pyruvate + H+ | cytosol | 2.7.9.1 | - | -
Acetyl-CoA:formate C-acetyltransferase | CoA + Pyruvate -> Acetyl-CoA + Formate | cytosol | 2.3.1.54 | - | -
Acetyl-CoA hydrolase | H2O + Acetyl-CoA -> CoA + Acetate + H+ | cytosol | 3.1.2.1 | - | -
(S)-Malate:NADP+ oxidoreductase(oxaloacetate-decarboxylating) | NAD + L-Malate <-> NADH + CO2 + Pyruvate | cytosol | 1.1.1.38, 1.1.1.39, 1.1.1.40, 4.1.1.3 | - | -
(S)-Malate:NADP+ oxidoreductase(oxaloacetate-decarboxylating) | NADP + L-Malate <-> NADPH + CO2 + Pyruvate | cytosol | 1.1.1.38, 1.1.1.39, 1.1.1.40, 4.1.1.3 | - | -
Oxaloacetate carboxy-lyase | Oxaloacetate + H+ -> CO2 + Pyruvate | cytosol | 4.1.1.3 | - | -
S-(2-Hydroxyacyl)glutathione hydrolase | H2O + (R)-S-Lactoylglutathione -> GSH + H+ + D-Lactate | cytosol | 3.1.2.6 | - | -
(R)-S-Lactoylglutathione methylglyoxal-lyase (isomerizing) | (R)-S-Lactoylglutathione -> GSH + 2-Oxopropanal | cytosol | 4.4.1.5 | - | -